One subsystem of Path2Models BMID000000141135, a genome-scale metabolic model of Sulcia muelleri (strain GWSS): 1 reaction and 1 gene.
The model assigns no subsystems; reactions are grouped by the KEGG pathway of their KEGG reaction, so a group may be only a fragment of its pathway. Arrows are two-way because the pipeline did not curate directions.

1. L-tyrosine:2-oxoglutarate aminotransferase, EC 2.6.1.1, 2.6.1.5, 2.6.1.57, 2.6.1.9
   2-oxoglutarate + L-tyrosine zwitterion ⇌ 3-(4-hydroxyphenyl)pyruvate + L-glutamate  (intracellular)
   Genes: SMGWSS_210
   KEGG R00734

Subsystem: Novobiocin biosynthesis